Histidine metabolism in Campylobacter jejuni subsp jejuni S3
Subsystem of AGORA2 Campylobacter jejuni subsp jejuni S3, a genome-scale metabolic model of Campylobacter jejuni subsp jejuni S3, version 2.01. It holds 15 reactions and 13 genes.

reaction | equation | compartment | EC | gene rule | PMID
ATP phosphoribosyltransferase | ATP + 5-Phospho-alpha-D-ribose 1-diphosphate → Diphosphate + 1-(5-Phosphoribosyl)-ATP | cytosol | 2.4.2.17 | 718271.4.1668_1.peg | -
phosphoribosyl-ATP pyrophosphatase | H2O + 1-(5-Phosphoribosyl)-ATP → H+ + Diphosphate + 1-(5-Phosphoribosyl)-AMP | cytosol | 3.6.1.31 | 718271.4.1675_5_4.peg | -
phosphoribosyl-AMP cyclohydrolase | H2O + 1-(5-Phosphoribosyl)-AMP → 1-(5-Phosphoribosyl)-5-[(5-phosphoribosylamino)methylideneamino]imidazole-4-carboxamide | cytosol | 3.5.4.19 | 718271.4.1675_5_4.peg | -
1-(5-phosphoribosyl)-5-[(5-phosphoribosylamino)methylideneamino)imidazole-4-carboxamide isomerase | 1-(5-Phosphoribosyl)-5-[(5-phosphoribosylamino)methylideneamino]imidazole-4-carboxamide ⇌ 5-[(5-phospho-1-deoxyribulos-1-ylamino)methylideneamino]-1-(5-phosphoribosyl)imidazole-4-carboxamide | cytosol | 5.3.1.16 | 718271.4.1672_6.peg | -
Imidazole-glycerol-3-phosphate synthase | L-glutamine + 5-[(5-phospho-1-deoxyribulos-1-ylamino)methylideneamino]-1-(5-phosphoribosyl)imidazole-4-carboxamide → 5-Amino-1-(5-Phospho-D-ribosyl)imidazole-4-carboxamide + D-erythro-1-(Imidazol-4-yl)glycerol 3-phosphate + L-glutamate + H+ | cytosol | 2.4.2.- | 718271.4.1405_7.peg | -
imidazoleglycerol-phosphate dehydratase | D-erythro-1-(Imidazol-4-yl)glycerol 3-phosphate → H2O + 3-(Imidazol-4-yl)-2-oxopropyl phosphate | cytosol | 4.2.1.19 | 718271.4.1670_11_8.peg | -
Histidinol-phosphate aminotransferase (EC 2.6.1.9) | 2-Oxoglutarate + L-Histidinol phosphate ⇌ L-glutamate + 3-(Imidazol-4-yl)-2-oxopropyl phosphate | cytosol | 2.6.1.9 | 718271.4.302_9.peg | -
formimidoylglutamase | N-Formimidoyl-L-glutamate + H2O + H+ → Formamide + L-glutamate | cytosol | 3.5.3.8 | CJS3_RS04945 | -
histidinol-phosphatase | H2O + L-Histidinol phosphate → L-Histidinol + phosphate | cytosol | 3.1.3.15 | 718271.4.1670_11_8.peg | -
histidinol dehydrogenase | H2O + L-Histidinol + 2 NAD+ → 3 H+ + L-histidine + 2 NADH | cytosol | 1.1.1.23 | 718271.4.1669_15.peg | -
L-histidinol:NAD+ oxidoreductase | L-Histidinol + NAD+ ⇌ H+ + L-Histidinal + NADH | cytosol | - | (WP_002858444.1 or CJS3_RS08255) or (WP_002858444.1 or CJS3_RS08255) | -
L-histidinal:NAD+ oxidoreductase | H2O + L-Histidinal + NAD+ → 2 H+ + L-histidine + NADH | cytosol | - | (CJS3_RS08255 or WP_002858444.1) or (CJS3_RS08255 or WP_002858444.1) | -
Imidazole Acetaldeyde Dehydrogenase | H2O + imidazole-4-acetaldehyde + NAD+ → 2 H+ + imidazol-4-ylacetate + NADH | cytosol | 1.2.1.3 | WP_002823713.1 | -
iad[c] amidohydrolase | H2O + Indole-3-acetamide → indole-3-acetate + Ammonium | cytosol | 3.5.1.4 | CJS3_RS04915 | -
N-Formyl-L-aspartate amidohydrolase | H2O + N-Formyl-L-aspartate ⇌ L-aspartate + Formate | cytosol | - | CJS3_RS00595 | -

Genes: 718271.4.1668_1.peg, CJS3_RS04945, 718271.4.1669_15.peg, WP_002858444.1, CJS3_RS08255, 718271.4.1670_11_8.peg, 718271.4.302_9.peg, 718271.4.1405_7.peg, WP_002823713.1, CJS3_RS04915, CJS3_RS00595, 718271.4.1675_5_4.peg, 718271.4.1672_6.peg